Generated by homology with MetaCyc database (JunGeng/Microbiota-D3): D-galactose degradation I (Leloir pathway)
Organism: an organism or community that the file does not name
4 reactions and 4 genes.

1. mutarotase;galactose-1-epimerase;Aldose 1-epimerase;aldose-1-epimerase (ALDOSE1EPIM-RXN), EC 5.1.3.3
   beta-D-galactopyranose <=> alpha-D-galactopyranose  (system)
   Genes: YP_007824794.1

2. galactokinase (GALACTOKIN-RXN), EC 2.7.1.6
   alpha-D-galactopyranose + ATP <=> ADP + alpha-D-galactose 1-phosphate + H+  (system)
   Genes: YP_007825176.1

3. UDP-glucose 4-epimerase;UDP-galactose 4-epimerase;UDP-D-glucose/UDP-D-galactose 4-epimerase;UDP-glucose-4-epimerase (UDPGLUCEPIM-RXN), EC 5.1.3.2
   UDP-alpha-D-glucose <=> UDP-alpha-D-galactose  (system)
   Genes: YP_007824456.1

4. phosphoglucomutase;alpha-phosphoglucomutase (PHOSPHOGLUCMUT-RXN), EC 5.4.2.2
   alpha-D-glucopyranose 1-phosphate <=> D-glucose-6-phosphate  (system)
   Genes: YP_007822821.1

Genes: YP_007825176.1, YP_007824794.1, YP_007824456.1, YP_007822821.1